# One carbon pool by folate - Streptococcus suis ST1 (serotype 1)
KEGG pathway srp00670
Organism: Streptococcus suis ST1 (serotype 1) (Prokaryotes > Bacteria > Bacilli > Streptococcus)
The steps and any description are KEGG's general ones. This genome's genes are matched to them by orthology.
Class: Metabolism > Metabolism of cofactors and vitamins

C1-unit interconversion, prokaryotes (module M00140, complete in this genome)
1. Tetrahydrofolate <=> 5,10-Methylenetetrahydrofolate. 5,10-Methylenetetrahydrofolate + Glycine + H2O <=> Tetrahydrofolate + L-Serine (R00945, EC 2.1.2.1). Catalysed by glycine hydroxymethyltransferase: glyA (SSUST1_0987).
2. 5,10-Methylenetetrahydrofolate <=> 5,10-Methenyltetrahydrofolate. 5,10-Methylenetetrahydrofolate + NADP+ <=> 5,10-Methenyltetrahydrofolate + NADPH (R01220, EC 1.5.1.5). Catalysed by methylenetetrahydrofolate dehydrogenase (NADP+) / methenyltetrahydrofolate cyclohydrolase: folD (SSUST1_0497).
3. 5,10-Methenyltetrahydrofolate <=> 10-Formyltetrahydrofolate. 5,10-Methenyltetrahydrofolate + H2O <=> 10-Formyltetrahydrofolate + H+ (R01655, EC 3.5.4.9). Catalysed by methylenetetrahydrofolate dehydrogenase (NADP+) / methenyltetrahydrofolate cyclohydrolase: folD.
4. 10-Formyltetrahydrofolate <=> Tetrahydrofolate. Tetrahydrofolate + Formate + ATP <=> ADP + Orthophosphate + 10-Formyltetrahydrofolate (R00943, EC 6.3.4.3). Catalysed by formate--tetrahydrofolate ligase: fhs (SSUST1_1126).

Further reactions
* 5,10-Methylenetetrahydrofolate <=> Dihydrofolate. dUMP + 5,10-Methylenetetrahydrofolate <=> Dihydrofolate + dTMP (R02101, EC 2.1.1.45). Catalysed by thymidylate synthase: thyA (SSUST1_1002).
* Dihydrofolate <=> Tetrahydrofolate. Tetrahydrofolate + NAD+ <=> Dihydrofolate + NADH + H+ (R00936, EC 1.5.1.3). Catalysed by dihydrofolate reductase: SSUST1_1001.
* Dihydrofolate <=> Tetrahydrofolate. Tetrahydrofolate + NADP+ <=> Dihydrofolate + NADPH + H+ (R00939, EC 1.5.1.3). Catalysed by dihydrofolate reductase: SSUST1_1001.
* 5,10-Methylenetetrahydrofolate => 5-Methyltetrahydrofolate. 5-Methyltetrahydrofolate + NAD+ <=> 5,10-Methylenetetrahydrofolate + NADH + H+ (R07168, EC 1.5.1.54). Catalysed by methylenetetrahydrofolate reductase (NADH): metF (SSUST1_1660).
* Folinic acid => 5,10-Methenyltetrahydrofolate. ATP + Folinic acid + H+ <=> ADP + Orthophosphate + 5,10-Methenyltetrahydrofolate (R02301, EC 6.3.3.2). Catalysed by 5-formyltetrahydrofolate cyclo-ligase: SSUST1_1942.
* 5,10-Methenyltetrahydrofolate => Tetrahydrofolate. 5'-Phosphoribosylglycinamide + 5,10-Methenyltetrahydrofolate + H2O <=> 5'-Phosphoribosyl-N-formylglycinamide + Tetrahydrofolate (R04326, EC 2.1.2.2). Catalysed by phosphoribosylglycinamide formyltransferase 1: purN (SSUST1_0036).
* 10-Formyltetrahydrofolate => Tetrahydrofolate. L-Methionyl-tRNA + 10-Formyltetrahydrofolate <=> Tetrahydrofolate + N-Formylmethionyl-tRNA (R03940, EC 2.1.2.9). Catalysed by methionyl-tRNA formyltransferase: fmt (SSUST1_0425).
* 10-Formyltetrahydrofolate <=> Tetrahydrofolate. 10-Formyltetrahydrofolate + 5'-Phosphoribosylglycinamide <=> Tetrahydrofolate + 5'-Phosphoribosyl-N-formylglycinamide (R04325, EC 2.1.2.2). Catalysed by phosphoribosylglycinamide formyltransferase 1: purN.
* 10-Formyltetrahydrofolate <=> Tetrahydrofolate. 10-Formyltetrahydrofolate + 1-(5'-Phosphoribosyl)-5-amino-4-imidazolecarboxamide <=> Tetrahydrofolate + 1-(5'-Phosphoribosyl)-5-formamido-4-imidazolecarboxamide (R04560, EC 2.1.2.3). Catalysed by phosphoribosylaminoimidazolecarboxamide formyltransferase / IMP cyclohydrolase: purH (SSUST1_0037).
* Folate => Tetrahydrofolate. Tetrahydrofolate + 2 NAD+ <=> Folate + 2 NADH + 2 H+ (R00937, EC 1.5.1.3). Catalysed by dihydrofolate reductase: SSUST1_1001.
* Folate => Tetrahydrofolate. Tetrahydrofolate + 2 NADP+ <=> Folate + 2 NADPH + 2 H+ (R00940, EC 1.5.1.3). Catalysed by dihydrofolate reductase: SSUST1_1001.
* Folate <=> Dihydrofolate. Dihydrofolate + NAD+ <=> Folate + NADH + H+ (R02235, EC 1.5.1.3). Catalysed by dihydrofolate reductase: SSUST1_1001.
* Folate <=> Dihydrofolate. Dihydrofolate + NADP+ <=> Folate + NADPH + H+ (R02236, EC 1.5.1.3). Catalysed by dihydrofolate reductase: SSUST1_1001.

Modules complete in this genome
* C1-unit interconversion, prokaryotes (M00140)
